One subsystem of ECOR32_model (tsuruubi/ECORMA), a genome-scale metabolic model of an organism or community that the file does not name: 27 reactions and 29 genes.
The model file names no subsystems; reactions are grouped by the subsystem or pathway that their identifiers have in BiGG, VMH, KEGG or MetaCyc, so a group may be only a fragment of its pathway.

1. Phosphoribosylaminoimidazole carboxylase (mutase rxn), EC 5.4.99.18
   5-amino-1-(5-phospho-D-ribosyl)imidazole-4-carboxylate <-> 5-phosphoribosyl-5-carboxyaminoimidazole  (cytosol)
   Genes: ECOR32_cds_3855

2. Aspartate carbamoyltransferase, EC 2.1.3.2
   L-Aspartate + Carbamoyl phosphate -> N-Carbamoyl-L-aspartate + H+ + Phosphate  (cytosol)
   Genes: ECOR32_cds_3458 or (ECOR32_cds_3458 and ECOR32_cds_3459)

3. Dihydroorotase, EC 3.5.2.3
   (S)-Dihydroorotate + H2O <-> N-Carbamoyl-L-aspartate + H+  (cytosol)
   Genes: ECOR32_cds_0034 or ECOR32_cds_3252

4. CTP synthase (glutamine), EC 6.3.4.2
   ATP + L-Glutamine + H2O + UTP -> ADP + CTP + L-Glutamate + 2 H+ + Phosphate  (cytosol)
   Genes: ECOR32_cds_0887

5. Dihydoorotic acid dehydrogenase (quinone8)
   (S)-Dihydroorotate + Ubiquinone-8 -> Orotate + Ubiquinol-8  (cytosol)
   Genes: ECOR32_cds_1136

6. Orotate phosphoribosyltransferase, EC 2.4.2.10
   Orotidine 5'-phosphate + Diphosphate <-> Orotate + 5-Phospho-alpha-D-ribose 1-diphosphate  (cytosol)
   Genes: ECOR32_cds_2251

7. Glutamine phosphoribosyldiphosphate amidotransferase, EC 2.4.2.14
   L-Glutamine + H2O + 5-Phospho-alpha-D-ribose 1-diphosphate -> L-Glutamate + Diphosphate + 5-Phospho-beta-D-ribosylamine  (cytosol)
   Genes: ECOR32_cds_0383

8. Phosphoribosylglycinamide synthase, EC 6.3.4.13
   ATP + Glycine + 5-Phospho-beta-D-ribosylamine <-> ADP + N1-(5-Phospho-D-ribosyl)glycinamide + H+ + Phosphate  (cytosol)
   Genes: ECOR32_cds_4303

9. Phosphoribosylglycinamide formyltransferase, EC 2.1.2.2
   10-Formyltetrahydrofolate + N1-(5-Phospho-D-ribosyl)glycinamide <-> N2-Formyl-N1-(5-phospho-D-ribosyl)glycinamide + H+ + 5,6,7,8-Tetrahydrofolate  (cytosol)
   Genes: ECOR32_cds_1838

10. Phosphoribosylformylglycinamidine synthase, EC 6.3.5.3
   ATP + N2-Formyl-N1-(5-phospho-D-ribosyl)glycinamide + L-Glutamine + H2O -> ADP + 2-(Formamido)-N1-(5-phospho-D-ribosyl)acetamidine + L-Glutamate + 2 H+ + Phosphate  (cytosol)
   Genes: ECOR32_cds_1897

11. Phosphoribosylaminoimidazole synthase, EC 6.3.3.1
   ATP + 2-(Formamido)-N1-(5-phospho-D-ribosyl)acetamidine -> ADP + 5-amino-1-(5-phospho-D-ribosyl)imidazole + H+ + Phosphate  (cytosol)
   Genes: ECOR32_cds_1837

12. Phosphoribosylaminoimidazole carboxylase, EC 6.3.4.18
   5-amino-1-(5-phospho-D-ribosyl)imidazole + ATP + Bicarbonate -> 5-phosphoribosyl-5-carboxyaminoimidazole + ADP + H+ + Phosphate  (cytosol)
   Genes: ECOR32_cds_3854

13. Phosphoribosylaminoimidazolecarboxamide formyltransferase, EC 2.1.2.3
   10-Formyltetrahydrofolate + 5-Amino-1-(5-Phospho-D-ribosyl)imidazole-4-carboxamide <-> 5-Formamido-1-(5-phospho-D-ribosyl)imidazole-4-carboxamide + 5,6,7,8-Tetrahydrofolate  (cytosol)
   Genes: ECOR32_cds_4302

14. IMP cyclohydrolase, EC 2.1.2.3, 3.5.4.10
   H2O + IMP <-> 5-Formamido-1-(5-phospho-D-ribosyl)imidazole-4-carboxamide  (cytosol)
   Genes: ECOR32_cds_4302

15. GAR transformylase-T, EC 2.1.2.-
   ATP + Formate + N1-(5-Phospho-D-ribosyl)glycinamide -> ADP + N2-Formyl-N1-(5-phospho-D-ribosyl)glycinamide + H+ + Phosphate  (cytosol)
   Genes: ECOR32_cds_2363

16. Dihydroorotic acid (menaquinone-8)
   (S)-Dihydroorotate + Menaquinone 8 -> Menaquinol 8 + Orotate  (cytosol)
   Genes: ECOR32_cds_1136

17. Orotidine-5'-phosphate decarboxylase, EC 4.1.1.23
   H+ + Orotidine 5'-phosphate -> CO2 + UMP  (cytosol)
   Genes: ECOR32_cds_0242

18. Phosphoribosylaminoimidazolesuccinocarboxamide synthase, EC 6.3.2.6
   5-amino-1-(5-phospho-D-ribosyl)imidazole-4-carboxylate + L-Aspartate + ATP -> (S)-2-[5-Amino-1-(5-phospho-D-ribosyl)imidazole-4-carboxamido]succinate + ADP + H+ + Phosphate  (cytosol)
   Genes: ECOR32_cds_1815

19. Adenylosuccinate lyase, EC 4.3.2.2
   (S)-2-[5-Amino-1-(5-phospho-D-ribosyl)imidazole-4-carboxamido]succinate <-> 5-Amino-1-(5-Phospho-D-ribosyl)imidazole-4-carboxamide + Fumarate  (cytosol)
   Genes: ECOR32_cds_0105

20. Adenylsuccinate lyase, EC 4.3.2.2
   N6-(1,2-Dicarboxyethyl)-AMP <-> AMP + Fumarate  (cytosol)
   Genes: ECOR32_cds_0105

21. Pseudouridine kinase
   ATP + Pseudouridine -> ADP + H+ + Pseudouridine 5 phosphate  (cytosol)
   Genes: ECOR32_cds_0522

22. YUMP synthetase
   Alpha-D-Ribose 5-phosphate + Uracil <-> H2O + Pseudouridine 5 phosphate  (cytosol)
   Genes: ECOR32_cds_0523 or ECOR32_cds_3218 or (ECOR32_cds_0377 and ECOR32_cds_3218) or (ECOR32_cds_0504 and ECOR32_cds_2506)

23. Adenylosuccinate synthase, EC 6.3.4.4
   L-Aspartate + GTP + IMP -> N6-(1,2-Dicarboxyethyl)-AMP + GDP + 2 H+ + Phosphate  (cytosol)
   Genes: ECOR32_cds_3935

24. GMP reductase, EC 1.7.1.7
   GMP + 2 H+ + NADPH -> IMP + NADP+ + Ammonium  (cytosol)
   Genes: ECOR32_cds_3092

25. IMP dehydrogenase, EC 1.1.1.205
   H2O + IMP + NAD+ -> H+ + NADH + Xanthosine 5'-phosphate  (cytosol)
   Genes: ECOR32_cds_1848

26. GMP synthase, EC 6.3.5.2
   ATP + Ammonium + Xanthosine 5'-phosphate -> AMP + GMP + 2 H+ + Diphosphate  (cytosol)
   Genes: ECOR32_cds_1847

27. GMP synthase, EC 6.3.5.2
   ATP + L-Glutamine + H2O + Xanthosine 5'-phosphate -> AMP + L-Glutamate + GMP + 2 H+ + Diphosphate  (cytosol)
   Genes: ECOR32_cds_1847

Genes: ECOR32_cds_0105, ECOR32_cds_3935, ECOR32_cds_4302, ECOR32_cds_3854, ECOR32_cds_3855, ECOR32_cds_3458, ECOR32_cds_3459, ECOR32_cds_0887, ECOR32_cds_1136, ECOR32_cds_0034, ECOR32_cds_3252, ECOR32_cds_1838, ECOR32_cds_2363, ECOR32_cds_0383, ECOR32_cds_3092, ECOR32_cds_1847, ECOR32_cds_1848, ECOR32_cds_0242, ECOR32_cds_2251, ECOR32_cds_4303, ECOR32_cds_1837, ECOR32_cds_1815, ECOR32_cds_1897, ECOR32_cds_0522, ECOR32_cds_0523, ECOR32_cds_3218, ECOR32_cds_0377, ECOR32_cds_0504, ECOR32_cds_2506

Subsystem: Purine and Pyrimidine Biosynthesis